One subsystem of AGORA 1.03 Lactococcus raffinolactis 4877, a genome-scale metabolic model of Lactococcus raffinolactis 4877: 11 reactions and 16 genes.

1. 3-deoxy-D-arabino-heptulosonate 7-phosphate synthetase, EC 2.5.1.54
   D-Erythrose 4-phosphate + H2O + Phosphoenolpyruvate -> 2-Dehydro-3-deoxy-D-arabino-heptonate 7-phosphate + phosphate  (cytosol)
   Genes: unknown genes and (g.25584.CDS.1001 or g.25584.CDS.1091)

2. 3-dehydroquinate synthase, EC 4.2.3.4
   2-Dehydro-3-deoxy-D-arabino-heptonate 7-phosphate -> 3-Dehydroquinate + phosphate  (cytosol)
   Genes: g.25584.CDS.253

3. 3-dehydroquinate dehydratase, irreversible, EC 4.2.1.10
   3-Dehydroquinate -> 3-Dehydroshikimate + H2O  (cytosol)
   Genes: g.25584.CDS.110

4. shikimate dehydrogenase, EC 1.1.1.25, 1.1.1.282
   3-Dehydroshikimate + H+ + NADPH <-> NADP+ + Shikimate  (cytosol)
   Genes: g.25584.CDS.501

5. shikimate kinase, EC 2.7.1.71
   ATP + Shikimate -> ADP + H+ + Shikimate 5-phosphate  (cytosol)
   Genes: 1215915.3.peg.2019

6. 3-phosphoshikimate 1-carboxyvinyltransferase, EC 2.5.1.19
   Phosphoenolpyruvate + Shikimate 5-phosphate <-> 5-O-(1-Carboxyvinyl)-3-phosphoshikimate + phosphate  (cytosol)
   Genes: 1215915.3.peg.87

7. chorismate synthase, EC 4.2.3.5
   5-O-(1-Carboxyvinyl)-3-phosphoshikimate -> chorismate + phosphate  (cytosol)
   Genes: 1215915.3.peg.91

8. chorismate mutase, EC 5.4.99.5
   chorismate -> Prephenate  (cytosol)
   Genes: 1215915.3.peg.2245

9. L-arogenate:2-oxoglutarate aminotransferase
   L-Arogenate + Oxaloacetate <-> L-aspartate(1-) + Prephenate  (cytosol)
   Genes: 1215915.3.peg.1690 or 1215915.3.peg.1730 or 1215915.3.peg.2180 or 1215915.3.peg.2293 or 1215915.3.peg.283 or 1215915.3.peg.463

10. prephenate dehydratase, EC 4.2.1.51, 4.2.1.91
   H+ + Prephenate -> CO2 + H2O + keto-phenylpyruvate  (cytosol)
   Genes: 1215915.3.peg.2018

11. Phenylalanine Transaminase, EC 2.6.1.1, 2.6.1.5, 2.6.1.57
   2-Oxoglutarate + L-phenylalanine <-> L-glutamate(1-) + keto-phenylpyruvate  (cytosol)
   Genes: 1215915.3.peg.283

Subsystem: Phenylalanine metabolism